One subsystem of Achromobacter xylosoxidans GCA_001815885.1 (cristalzucsd/Achromobacter_xylosoxidans), a genome-scale metabolic model of Achromobacter xylosoxidans: 75 reactions and 47 genes.
The model file names no subsystems; reactions are grouped by the subsystem or pathway that their identifiers have in BiGG, VMH, KEGG or MetaCyc, so a group may be only a fragment of its pathway.

1. Hydrogen sulfide oxidation
   2 O2 + Hydrogen sulfide → 2 H+ + Sulfate  (cytoplasm)
   MetaNetX MNXR100493

2. O2 transport via diffusion (periplasm)
   O2 [periplasm] ⇌ O2 [cytoplasm]
   Genes: none (spontaneous)
   MetaNetX MNXR102090

3. Enterochelin transport (secretion periplasm)
   H+ [periplasm] + Enterochelin [periplasm] → H+ [cytoplasm] + Enterochelin [extracellular]
   Genes: G_OFS50017__46__1 [OFS50017.1]
   MetaNetX MNXR99548

4. Enterobactin Fe(III) binding (spontaneous)
   Iron (Fe3+) + Enterochelin → Fe-enterobactin  (extracellular)
   Genes: none (spontaneous)
   MetaNetX MNXR99547

5. NO transport (diffusion)
   Nitric oxide [periplasm] ⇌ Nitric oxide [cytoplasm]
   Genes: none (spontaneous)
   MetaNetX MNXR101998

6. Nitrious oxide transport (diffusion)
   Nitrous oxide [periplasm] ⇌ Nitrous oxide [cytoplasm]
   Genes: none (spontaneous)
   MetaNetX MNXR101797

7. Ferrichrome Fe(III)-loading reaction (spontaneous)
   Ferrichrome minus Fe(III) + Iron (Fe3+) → Ferrichrome  (extracellular)
   Genes: none (spontaneous)
   MetaNetX MNXR99536

8. Aerobactin Fe-loading reaction (spontaneous)
   Aerobactin minus Fe3 + Iron (Fe3+) → Aerobactin  (extracellular)
   Genes: none (spontaneous)
   MetaNetX MNXR95928

9. Ferroxamine Fe3-loading reaction (spontaneous)
   Iron (Fe3+) + Ferroxamine minus Fe(3) → Generic ferrioxamine-Fe-III  (extracellular)
   Genes: none (spontaneous)
   MetaNetX MNXR143101

10. Fe(III) hydroxamate Fe-loading reaction (spontaneaous)
   Iron (Fe3+) + Fe(III)hydoxamate, unloaded → Fe(III)hydroxamate  (extracellular)
   Genes: none (spontaneous)
   MetaNetX MNXR99520

11. Coprogen Fe-loading reaction (spontaneaous)
   Coprogen unloaded (no Fe(III)) + Iron (Fe3+) → Coprogen  (extracellular)
   Genes: none (spontaneous)
   MetaNetX MNXR96874

12. Ammonia reversible transport (periplasm)
   Ammonium [periplasm] ⇌ Ammonium [cytoplasm]
   Genes: G_OFS53049__46__1 [OFS53049.1]
   Rhea 28749, 28748; MetaNetX MNXR101950

13. Nitrate transport in via nitrite antiport (periplasm)
   Nitrate [periplasm] + Nitrite [cytoplasm] → Nitrite [periplasm] + Nitrate [cytoplasm]
   Genes: G_OFS47834__46__1 [OFS47834.1] or G_OFS47833__46__1 [OFS47833.1]
   Rhea 28746, 28743; MetaNetX MNXR101995

14. Tungstate transport via ABC system (periplasm), EC 3.6.3.55
   ATP [cytoplasm] + Tungstate [periplasm] + H2O [cytoplasm] → H+ [cytoplasm] + ADP [cytoplasm] + Phosphate [cytoplasm] + Tungstate [cytoplasm]
   Genes: G_OFS47774__46__1 [OFS47774.1] and G_OFS47773__46__1 [OFS47773.1] and G_OFS47772__46__1 [OFS47772.1]
   Rhea 35030, 35028; MetaNetX MNXR104978

15. Molybdate transport via ABC system (periplasm), EC 3.6.3.29
   ATP [cytoplasm] + Molybdate [periplasm] + H2O [cytoplasm] → H+ [cytoplasm] + ADP [cytoplasm] + Phosphate [cytoplasm] + Molybdate [cytoplasm]
   Genes: G_OFS47774__46__1 [OFS47774.1] and G_OFS47773__46__1 [OFS47773.1] and G_OFS47772__46__1 [OFS47772.1]
   Rhea 22020, 22023; MetaNetX MNXR101689

16. Magnesium (Mg+2) ABC transporter (ubtake, periplasm), EC 3.6.3.2
   ATP [cytoplasm] + Magnesium [periplasm] + H2O [cytoplasm] → H+ [cytoplasm] + Magnesium [cytoplasm] + ADP [cytoplasm] + Phosphate [cytoplasm]
   Genes: G_OFS43926__46__1 [OFS43926.1]
   Rhea 10261, 10262; MetaNetX MNXR101505

17. Magnesium (Mg+2) transport in/out via proton antiport (periplasm)
   2 H+ [cytoplasm] + Magnesium [periplasm] ⇌ 2 H+ [periplasm] + Magnesium [cytoplasm]
   MetaNetX MNXR101508

18. SO2 transport via diffusion (periplasm)
   Sulfur dioxide [periplasm] ⇌ Sulfur dioxide [cytoplasm]
   Genes: none (spontaneous)
   MetaNetX MNXR104456

19. Sulfate transport in via proton symport (periplasm to cytoplasm)
   H+ [periplasm] + Sulfate [periplasm] → H+ [cytoplasm] + Sulfate [cytoplasm]
   Rhea 28575, 28574; MetaNetX MNXR104466

20. Calcium / sodium antiporter (1:1)
   Sodium [periplasm] + Calcium [cytoplasm] ⇌ Calcium [periplasm] + Sodium [cytoplasm]
   Rhea 29258, 29256; MetaNetX MNXR96460

21. Magnesium (+2) transport in via diffusion
   Magnesium [periplasm] → Magnesium [cytoplasm]
   Genes: G_OFS32800__46__1 [OFS32800.1]
   Rhea 29827, 29828; MetaNetX MNXR101507

22. Chloride transport out via proton antiport (2:1) (periplasm)
   H+ [cytoplasm] + 2 Chloride [periplasm] → H+ [periplasm] + 2 Chloride [cytoplasm]
   Genes: G_OFS37310__46__1 [OFS37310.1]
   Rhea 29569, 29567; MetaNetX MNXR96796

23. Dicitrate Fe(III) binding (spontaneous)
   2 Citrate + Iron (Fe3+) → Fe(III)dicitrate  (extracellular)
   Genes: none (spontaneous)

24. Phosphate reversible transport via symport (periplasm)
   H+ [periplasm] + Phosphate [periplasm] → H+ [cytoplasm] + Phosphate [cytoplasm]
   Genes: G_OFS51376__46__1 [OFS51376.1]
   Rhea 29939, 29941; MetaNetX MNXR102872

25. Chloride ion transport in via diffusion (periplasm)
   Chloride [periplasm] → Chloride [cytoplasm]
   Genes: G_OFS37310__46__1 [OFS37310.1]

26. Phosphate export via facillated diffusion (periplasm)
   Phosphate [cytoplasm] → Phosphate [periplasm]
   Genes: G_OFS26924__46__1 [OFS26924.1]

27. Thiosulfate transport via ABC system (periplasm), EC 3.6.3.25
   ATP [cytoplasm] + H2O [cytoplasm] + Thiosulfate [periplasm] → H+ [cytoplasm] + ADP [cytoplasm] + Phosphate [cytoplasm] + Thiosulfate [cytoplasm]
   Genes: G_OFS69723__46__1 [OFS69723.1]
   Rhea 29872, 29873; MetaNetX MNXR104964

28. Sulfate transport via ABC system (periplasm), EC 3.6.3.25
   ATP [cytoplasm] + H2O [cytoplasm] + Sulfate [periplasm] → H+ [cytoplasm] + ADP [cytoplasm] + Phosphate [cytoplasm] + Sulfate [cytoplasm]
   Genes: G_OFS69723__46__1 [OFS69723.1]
   Rhea 10192, 10193; MetaNetX MNXR104655

29. Aminoalkylphosphonate N-acetyltransferase
   Acetyl-CoA + Aminomethylphosphonate → 2-N-acetamidomethylphosphonate + CoA  (cytoplasm)
   Genes: G_OFS42063__46__1 [OFS42063.1]

30. Copper (Cu +1) ABC transporter (periplasm), EC 3.6.3.54
   ATP [cytoplasm] + H2O [cytoplasm] + Cu+ [cytoplasm] → H+ [cytoplasm] + ADP [cytoplasm] + Phosphate [cytoplasm] + Cu+ [periplasm]
   Genes: G_OFS67174__46__1 [OFS67174.1]
   Rhea 25795, 25794; MetaNetX MNXR96949

31. Mercury (Hg+2) ABC transporter (periplasm)
   Mercury charged 2 [cytoplasm] + ATP [cytoplasm] + H2O [cytoplasm] → H+ [cytoplasm] + ADP [cytoplasm] + Phosphate [cytoplasm] + Mercury charged 2 [periplasm]
   Genes: G_OFS67174__46__1 [OFS67174.1]
   MetaNetX MNXR100623

32. Ferric-dicitrate reductase via nadph
   2 Fe(III)dicitrate + NADPH → H+ + 2 Fe2+ + NADP+ + 4 Citrate  (cytoplasm)
   Genes: G_OFS34933__46__1 [OFS34933.1]

33. Iron (Fe+2) transport out via proton antiport (periplasm)
   H+ [periplasm] + Fe2+ [cytoplasm] → Fe2+ [periplasm] + H+ [cytoplasm]
   Genes: G_OFS35182__46__1 [OFS35182.1]
   Rhea 29441, 29439; MetaNetX MNXR99506

34. Ferroxidase, EC 1.16.3.1
   4 Fe2+ + 4 H+ + O2 → 2 H2O + 4 Iron (Fe3+)  (periplasm)
   Genes: G_OFS28985__46__1 [OFS28985.1]
   Rhea 11437, 11149; KEGG R00078; MetaNetX MNXR99561

35. Iron (III) transport via ABC system (periplasm to cytoplasm), EC 3.6.3.30
   ATP [cytoplasm] + H2O [cytoplasm] + Iron (Fe3+) [periplasm] → H+ [cytoplasm] + ADP [cytoplasm] + Phosphate [cytoplasm] + Iron (Fe3+) [cytoplasm]
   Rhea 12335, 12332; MetaNetX MNXR99525

36. Iron (II) transport in via proton symport (periplasm)
   Fe2+ [periplasm] + H+ [periplasm] → H+ [cytoplasm] + Fe2+ [cytoplasm]
   Genes: G_OFS47595__46__1 [OFS47595.1]
   Rhea 29579, 29582; MetaNetX MNXR99501

37. Iron (+2) transport in via permease (no H+)
   Fe2+ [periplasm] → Fe2+ [cytoplasm]
   Genes: G_OFS51952__46__1 [OFS51952.1]
   Rhea 28488, 28487; MetaNetX MNXR99505

38. Fe(III)-(2,3-dihydroxybenzoylserine)3 reductase via NADPH
   NADPH + 2 2-3-dihydroxybenzoylserine trimer-Fe-III → 3 H+ + 2 Fe2+ + NADP+ + 2 2-3-dihydroxybenzoylserine trimer  (cytoplasm)
   Genes: G_OFS34933__46__1 [OFS34933.1]

39. Phosphate transport via ABC system (uptake, periplasm), EC 3.6.3.27
   ATP [cytoplasm] + H2O [cytoplasm] + Phosphate [periplasm] → H+ [cytoplasm] + ADP [cytoplasm] + 2 Phosphate [cytoplasm]
   Genes: G_OFS37199__46__1 [OFS37199.1] and G_OFS37201__46__1 [OFS37201.1] and G_OFS37200__46__1 [OFS37200.1] and G_OFS37198__46__1 [OFS37198.1]
   Rhea 24441, 24442; MetaNetX MNXR102870

40. Mercury (Hg+2) transport out via proton antiport (periplasm)
   H+ [periplasm] + Mercury charged 2 [cytoplasm] → H+ [cytoplasm] + Mercury charged 2 [periplasm]
   Genes: G_OFS35182__46__1 [OFS35182.1]
   MetaNetX MNXR100624

41. Sodium proton antiporter (H:NA is 2) (periplasm)
   2 H+ [periplasm] + Sodium [cytoplasm] → 2 H+ [cytoplasm] + Sodium [periplasm]
   Genes: G_OFS46018__46__1 [OFS46018.1]
   Rhea 29252, 29251; MetaNetX MNXR101915

42. Selenatenate transport via ABC system (periplasm)
   ATP [cytoplasm] + Selenate [periplasm] + H2O [cytoplasm] → H+ [cytoplasm] + ADP [cytoplasm] + Phosphate [cytoplasm] + Selenate [cytoplasm]
   Genes: G_OFS47188__46__1 [OFS47188.1] or G_OFS69039__46__1 [OFS69039.1]

43. Ferric-dicitrate transport via ABC system (periplasm)
   ATP [cytoplasm] + H2O [cytoplasm] + Fe(III)hydroxamate [periplasm] → H+ [cytoplasm] + ADP [cytoplasm] + Phosphate [cytoplasm] + Fe(III)hydroxamate [cytoplasm]
   Genes: G_OFS59719__46__1 [OFS59719.1] and G_OFS36540__46__1 [OFS36540.1]
   MetaNetX MNXR99519

44. Iron transport from ferric-dicitrate via ABC system (periplasm)
   ATP [cytoplasm] + H2O [cytoplasm] + Fe(III)dicitrate [periplasm] → H+ [cytoplasm] + ADP [cytoplasm] + Phosphate [cytoplasm] + Iron (Fe3+) [cytoplasm] + 2 Citrate [cytoplasm]
   Genes: G_OFS36540__46__1 [OFS36540.1] and G_OFS59719__46__1 [OFS59719.1]
   MetaNetX MNXR99508

45. Calcium (Ca+2) transport out via proton antiport (periplasm)
   H+ [periplasm] + Calcium [cytoplasm] → Calcium [periplasm] + H+ [cytoplasm]
   Genes: G_OFS48603__46__1 [OFS48603.1]
   MetaNetX MNXR96437

46. Sodium transport out via proton antiport (cytoplasm to periplasm)
   H+ [periplasm] + Sodium [cytoplasm] → H+ [cytoplasm] + Sodium [periplasm]
   Genes: G_OFS48603__46__1 [OFS48603.1]
   Rhea 29422, 29420; MetaNetX MNXR101803

47. Fe-enterobactin transport via ABC system (periplasm), EC 3.6.3.34
   ATP [cytoplasm] + H2O [cytoplasm] + Fe-enterobactin [periplasm] → H+ [cytoplasm] + ADP [cytoplasm] + Phosphate [cytoplasm] + Fe-enterobactin [cytoplasm]
   Genes: G_OFS70197__46__1 [OFS70197.1]
   MetaNetX MNXR99546

48. Fe-enterobactin reduction via nadph
   NADPH + 2 Fe-enterobactin → H+ + 2 Fe2+ + NADP+ + 2 Enterochelin  (cytoplasm)
   Genes: G_OFS34933__46__1 [OFS34933.1]

49. FMNH2-dependent monooxygenase, EC 1.14.14.5
   O2 + Isethionic acid + Reduced FMN → H+ + Sulfite + H2O + FMN + Glycolaldehyde  (cytoplasm)
   Genes: G_OFS35664__46__1 [OFS35664.1]
   Rhea 29718, 29715; MetaNetX MNXR99485

50. FMNH2-dependent monooxygenase (ethanesulfonate)
   O2 + Reduced FMN + Ethanesulfonate → H+ + Sulfite + H2O + FMN + Acetaldehyde  (cytoplasm)
   Genes: G_OFS35664__46__1 [OFS35664.1]
   Rhea 29730, 29727; MetaNetX MNXR99489

51. FMNH2-dependent monooxygenase (butanesulfonate), EC 1.14.14.5
   O2 + Butanesulfonate + Reduced FMN → Butanal + H+ + Sulfite + H2O + FMN  (cytoplasm)
   Genes: G_OFS35664__46__1 [OFS35664.1]
   MetaNetX MNXR99491

52. FMNH2-dependent monooxygenase (sulfoacetate)
   O2 + Sulfoacetate + Reduced FMN → H+ + Sulfite + Glyoxylate + H2O + FMN  (cytoplasm)
   Genes: G_OFS35664__46__1 [OFS35664.1]
   Rhea 29312, 29311; MetaNetX MNXR99495

53. FMNH2-dependent monooxygenase (methanesulfonate), EC 1.14.14.34, 1.14.14.5
   O2 + Reduced FMN + Methanesulfonate → H+ + Formaldehyde + Sulfite + H2O + FMN  (cytoplasm)
   Genes: G_OFS35664__46__1 [OFS35664.1]
   Rhea 29307, 29309; KEGG R10206; MetaNetX MNXR99487

54. Silver transport out via proton antiport
   H+ [extracellular] + Silver [cytoplasm] → Silver [extracellular] + H+ [cytoplasm]
   Genes: G_OFS51661__46__1 [OFS51661.1] and G_OFS36661__46__1 [OFS36661.1] and G_OFS58310__46__1 [OFS58310.1]
   MetaNetX MNXR95620

55. Potassium transport in via proton symport (periplasm)
   H+ [periplasm] + Potassium [periplasm] → H+ [cytoplasm] + Potassium [cytoplasm]
   Genes: G_OFS70770__46__1 [OFS70770.1] or G_OFS70769__46__1 [OFS70769.1]
   Rhea 28490, 28493; MetaNetX MNXR100951

56. Potassium transport out via proton antiport (periplasm)
   H+ [periplasm] + Potassium [cytoplasm] → H+ [cytoplasm] + Potassium [periplasm]
   Genes: G_OFS48603__46__1 [OFS48603.1]
   Rhea 29470, 29467; MetaNetX MNXR100939

57. Potassium ABC transporter (periplasm), EC 3.6.3.10, 3.6.3.12
   ATP [cytoplasm] + H2O [cytoplasm] + Potassium [periplasm] → H+ [cytoplasm] + ADP [cytoplasm] + Phosphate [cytoplasm] + Potassium [cytoplasm]
   Genes: G_OFS44689__46__1 [OFS44689.1] and G_OFS44690__46__1 [OFS44690.1] and (G_OFS44691__46__1 [OFS44691.1] or G_OFS44691__46__1 [OFS44691.1])
   Rhea 16777, 16778; MetaNetX MNXR100657

58. Nickel transport via ABC system (uptake, periplasm), EC 3.6.3.24
   ATP [cytoplasm] + Nickel [periplasm] + H2O [cytoplasm] → H+ [cytoplasm] + Nickel [cytoplasm] + ADP [cytoplasm] + Phosphate [cytoplasm]
   Genes: G_OFS43926__46__1 [OFS43926.1]
   Rhea 15557, 15558; MetaNetX MNXR101959

59. Nickle (Ni+2) transport out via proton antiport (periplasm)
   Nickel [cytoplasm] + H+ [periplasm] → H+ [cytoplasm] + Nickel [periplasm]
   Genes: G_OFS35182__46__1 [OFS35182.1] or G_OFS43370__46__1 [OFS43370.1]
   MetaNetX MNXR101956

60. Nickel (+2) transport in via permease (no H+)
   Nickel [periplasm] → Nickel [cytoplasm]
   Genes: G_OFS69038__46__1 [OFS69038.1]
   Rhea 29833, 29831; MetaNetX MNXR101958

61. Nickle (Ni+2) ABC transporter (periplasm), EC 3.6.3.24
   Nickel [cytoplasm] + ATP [cytoplasm] + H2O [cytoplasm] → H+ [cytoplasm] + ADP [cytoplasm] + Phosphate [cytoplasm] + Nickel [periplasm]
   Genes: G_OFS67174__46__1 [OFS67174.1]
   Rhea 15560, 15559; MetaNetX MNXR101955

62. Copper (Cu+2) ABC transporter (periplasm), EC 3.6.3.4
   ATP [cytoplasm] + Copper [cytoplasm] + H2O [cytoplasm] → Copper [periplasm] + H+ [cytoplasm] + ADP [cytoplasm] + Phosphate [cytoplasm]
   Genes: G_OFS67174__46__1 [OFS67174.1] or G_OFS28803__46__1 [OFS28803.1] or G_OFS32555__46__1 [OFS32555.1] or G_OFS32555__46__1 [OFS32555.1]
   Rhea 10376, 10377; MetaNetX MNXR96950

63. Copper transport in via permease (no H+)
   Copper [periplasm] → Copper [cytoplasm]
   Genes: G_OFS51952__46__1 [OFS51952.1]
   Rhea 28705, 28706; MetaNetX MNXR96951

64. Cadmium (Cd+2) ABC transporter (periplasm), EC 3.6.3.46, 3.6.3.3
   Cadmium [cytoplasm] + ATP [cytoplasm] + H2O [cytoplasm] → H+ [cytoplasm] + Cadmium [periplasm] + ADP [cytoplasm] + Phosphate [cytoplasm]
   Genes: G_OFS28803__46__1 [OFS28803.1] or G_OFS67174__46__1 [OFS67174.1]
   Rhea 12134, 12135; MetaNetX MNXR96495

65. Cadmium (+2) transport in via permease (no H+)
   Cadmium [periplasm] → Cadmium [cytoplasm]
   Genes: G_OFS51952__46__1 [OFS51952.1]
   Rhea 28709, 28708; MetaNetX MNXR96499

66. Cadmium (Cd+2) transport out via proton antiport (periplasm)
   Cadmium [cytoplasm] + H+ [periplasm] → H+ [cytoplasm] + Cadmium [periplasm]
   Genes: G_OFS43370__46__1 [OFS43370.1]
   Rhea 28740, 28741; MetaNetX MNXR96497

67. Zinc transport in via permease (no H+)
   Zinc [periplasm] → Zinc [cytoplasm]
   Genes: G_OFS51952__46__1 [OFS51952.1]
   Rhea 29353, 29351; MetaNetX MNXR105280

68. Zinc (Zn+2) ABC transporter, efflux (periplasm), EC 3.6.3.5
   Zinc [cytoplasm] + ATP [cytoplasm] + H2O [cytoplasm] → H+ [cytoplasm] + ADP [cytoplasm] + Phosphate [cytoplasm] + Zinc [periplasm]
   Genes: G_OFS67174__46__1 [OFS67174.1]
   Rhea 20622, 20624; MetaNetX MNXR105277

69. Zinc (Zn+2) transport via ABC system (periplasm), EC 3.6.3.5
   Zinc [periplasm] + ATP [cytoplasm] + H2O [cytoplasm] → H+ [cytoplasm] + ADP [cytoplasm] + Phosphate [cytoplasm] + Zinc [cytoplasm]
   Genes: G_OFS51654__46__1 [OFS51654.1] and G_OFS51678__46__1 [OFS51678.1] and G_OFS51655__46__1 [OFS51655.1]
   Rhea 29796, 29798; MetaNetX MNXR105281

70. Zinc (Zn+2) transport out via proton antiport (periplasm)
   H+ [periplasm] + Zinc [cytoplasm] → H+ [cytoplasm] + Zinc [periplasm]
   Genes: G_OFS43370__46__1 [OFS43370.1]
   Rhea 28842, 28840; MetaNetX MNXR105278

71. Cobalt transport in via permease (no H+)
   Co2+ [periplasm] → Co2+ [cytoplasm]
   Genes: G_OFS69038__46__1 [OFS69038.1]
   Rhea 28579, 28580; MetaNetX MNXR96821

72. Cobalt (Co+2) ABC transporter (periplasm)
   ATP [cytoplasm] + Co2+ [cytoplasm] + H2O [cytoplasm] → H+ [cytoplasm] + ADP [cytoplasm] + Phosphate [cytoplasm] + Co2+ [periplasm]
   Genes: G_OFS67174__46__1 [OFS67174.1]
   Rhea 32782, 32779; MetaNetX MNXR96819

73. Cobalt (Co+2) transport out via proton antiport (periplasm)
   H+ [periplasm] + Co2+ [cytoplasm] → H+ [cytoplasm] + Co2+ [periplasm]
   Genes: G_OFS43370__46__1 [OFS43370.1]
   MetaNetX MNXR96820

74. Manganese transport in via permease (no H+)
   Manganese [periplasm] → Manganese [cytoplasm]
   Genes: G_OFS51952__46__1 [OFS51952.1]
   Rhea 28702, 28699; MetaNetX MNXR101670

75. Manganese (Mn+2) transport out via proton antiport (periplasm)
   Manganese [cytoplasm] + H+ [periplasm] → H+ [cytoplasm] + Manganese [periplasm]
   Genes: G_OFS43370__46__1 [OFS43370.1]
   MetaNetX MNXR101669

Genes: G_OFS70770__46__1, G_OFS70769__46__1, G_OFS50017__46__1, G_OFS28985__46__1, G_OFS47595__46__1, G_OFS53049__46__1, G_OFS47834__46__1, G_OFS47833__46__1, G_OFS47774__46__1, G_OFS47773__46__1, G_OFS47772__46__1, G_OFS43926__46__1, G_OFS67174__46__1, G_OFS28803__46__1, G_OFS32555__46__1, G_OFS48603__46__1, G_OFS51952__46__1, G_OFS69038__46__1, G_OFS32800__46__1, G_OFS37310__46__1, G_OFS51376__46__1, G_OFS26924__46__1, G_OFS69723__46__1, G_OFS42063__46__1, G_OFS35182__46__1, G_OFS43370__46__1, G_OFS34933__46__1, G_OFS37199__46__1, G_OFS37201__46__1, G_OFS37200__46__1, G_OFS37198__46__1, G_OFS44689__46__1, G_OFS44690__46__1, G_OFS44691__46__1, G_OFS46018__46__1, G_OFS47188__46__1, G_OFS69039__46__1, G_OFS59719__46__1, G_OFS36540__46__1, G_OFS70197__46__1, G_OFS35664__46__1, G_OFS51661__46__1, G_OFS36661__46__1, G_OFS58310__46__1, G_OFS51654__46__1, G_OFS51678__46__1, G_OFS51655__46__1

Subsystem: Inorganic Ion Transport and Metabolism